Path2Models BMID000000140637: Selenocompound metabolism
Organism: Flavobacterium johnsoniae (strain ATCC 17061 / DSM 2064 / UW101)
9 reactions and 19 genes.
The model assigns no subsystems; reactions are grouped by the KEGG pathway of their KEGG reaction, so a group may be only a fragment of its pathway. Arrows are two-way because the pipeline did not curate directions.

reaction | equation | compartment | EC | gene rule | PMID
MNXR15372_i: Hydrogen selenide:NADP+ oxidoreductase | 2 H(+) + 3 H2O + 3 NADP(+) + hydrogen selenide <-> 5 H(+) + selenous acid + 3 NADPH | intracellular | 1.8.1.2, 1.8.1.9 | trxB [Fjoh_0199] or FJOH_RS07830 [Fjoh_1507] | -
MNXR61124_i: R09367 | H(+) + selenous acid + 4 glutathione <-> glutathione disulfide(2-) + 3 H2O + selenodiglutathione(2-) | intracellular | - | - | -
MNXR57189_i: L-selenocysteine selenide-lyase (L-alanine-forming) | H(+) + L-alanine zwitterion + an oxidized electron acceptor + hydrogen selenide <-> AH2 + L-selenocysteine zwitterion | intracellular | 4.4.1.16 | FJOH_RS06125 [Fjoh_1178] or FJOH_RS24045 [Fjoh_4655] or MetaCyc_GIXN_1203_MONOMER or MetaCyc_GIXN_4731_MONOMER | -
MNXR55908_i: ATP:selenate adenylyltransferase | 2 H(+) + selenic acid + ATP <-> 2 H(+) + diphosphate(3-) + adenosine 5'-phosphoselenate | intracellular | 2.7.7.4 | cysD [Fjoh_1502] or FJOH_RS07810 [Fjoh_1503] or MetaCyc_GIXN_1532_MONOMER or MetaCyc_GIXN_1533_MONOMER | -
MNXR59708_i: Selenomethionine:tRNAMet ligase (AMP-forming) | diphosphate(3-) + AMP + Sem-tRNA(Met) <-> L-selenomethionine + ATP + tRNA(Met) | intracellular | 6.1.1.10 | metG [Fjoh_0857] | -
MNXR59707_i: Selenomethionine methanethiol-lyase (deaminating) | NH4(+) + 2-oxobutanoate + methylselenol <-> L-selenomethionine + H2O | intracellular | 4.4.1.1, 4.4.1.11 | FJOH_RS11120 [Fjoh_2131] or FJOH_RS03725 [Fjoh_0710] | -
MNXR61122_i: 5-methyltetrahydropteroyltri-L-glutamate:L-selenohomocysteine Se-methyltransferase | 5 H(+) + L-selenomethionine + tetrahydropteroyltri-L-glutamate(4-) <-> 5 H(+) + selenohomocysteine + 5-methyltetrahydropteroyltri-L-glutamate(4-) | intracellular | 2.1.1.13, 2.1.1.14 | FJOH_RS07835 [Fjoh_1508] or metH [Fjoh_1510] or metE [Fjoh_1519] or FJOH_RS19885 [Fjoh_3839] or MetaCyc_GIXN_1549_MONOMER or MetaCyc_GIXN_3905_MONOMER | -
MNXR61123_i: Se-methyl-L-selenocysteine methaneselenol-lyase (deaminating; pyruvate-forming) | H2O + Se-methyl-L-selenocysteine zwitterion <-> NH4(+) + pyruvate + methylselenol | intracellular | 4.4.1.16 | FJOH_RS06125 [Fjoh_1178] or FJOH_RS24045 [Fjoh_4655] | -
MNXR61128_i: methaneselenol:NADP+ oxidoreductase | 2 H2O + 2 NADP(+) + methylselenol <-> 2 H(+) + Methylselenic acid + 2 NADPH | intracellular | 1.8.1.9 | trxB [Fjoh_0199] or FJOH_RS07830 [Fjoh_1507] | -

Genes: trxB, FJOH_RS07830, FJOH_RS11120, FJOH_RS03725, metG, FJOH_RS06125, FJOH_RS24045, MetaCyc_GIXN_1203_MONOMER, MetaCyc_GIXN_4731_MONOMER, cysD, FJOH_RS07810, MetaCyc_GIXN_1532_MONOMER, MetaCyc_GIXN_1533_MONOMER, FJOH_RS07835, metH, metE, FJOH_RS19885, MetaCyc_GIXN_1549_MONOMER, MetaCyc_GIXN_3905_MONOMER